A KEGG organism pathway
Organism: Citrobacter freundii complex sp. CFNIH3 (Prokaryotes > Bacteria > Enterobacteria > Citrobacter) (part 7 of 10)
Projected from a reference pathway through KEGG orthologs, so not all of it need apply to this organism.

[Further reactions]
- Octanoic acid <=> [Lipoyl-carrier protein E2]-N6-octanoyl-L-lysine. ATP + Octanoic acid + Lipoyl-carrier protein E2 <=> [Lipoyl-carrier protein E2]-N6-octanoyl-L-lysine + AMP + Diphosphate (R12429, EC 6.3.1.20). Catalysed by lipoate---protein ligase: lplA (C2U38_03230).
- Retinol <=> Retinal. Retinol + NAD+ <=> Retinal + NADH + H+ (R02124, EC 1.1.1.1). Catalysed by S-(hydroxymethyl)glutathione dehydrogenase / alcohol dehydrogenase: C2U38_11665.
- CoA <=> Acyl-carrier protein. CoA + Apo-[acyl-carrier protein] <=> Adenosine 3',5'-bisphosphate + Acyl-carrier protein (R01625, EC 2.7.8.7, 2.7.8.-). Catalysed by holo-[acyl-carrier protein] synthase: acpS (C2U38_18595); enterobactin synthetase component D / holo-[acyl-carrier protein] synthase: C2U38_06860; 4'-phosphopantetheinyl transferase: C2U38_00520.
- Acyl-carrier protein <=> Pantetheine 4'-phosphate. Acyl-carrier protein + H2O <=> Pantetheine 4'-phosphate + Apo-[acyl-carrier protein] (R01623, EC 3.1.4.14). Catalysed by acyl carrier protein phosphodiesterase: C2U38_05535.
- Pantetheine 4'-phosphate <=> Dephospho-CoA. Dephospho-CoA + H2O <=> Pantetheine 4'-phosphate + AMP (R03036, EC 3.6.1.9). Catalysed by nucleoside triphosphate diphosphatase: C2U38_20120.
- Butanoyl-CoA <=> Acetoacetyl-CoA. Butanoyl-CoA + Acetoacetate <=> Butanoic acid + Acetoacetyl-CoA (R01365, EC 2.8.3.9). Catalysed by acetate CoA/acetoacetate CoA-transferase alpha subunit: C2U38_16660; acetate CoA/acetoacetate CoA-transferase beta subunit: C2U38_16665.
- Acetoacetyl-CoA <=> Acetoacetate. Succinyl-CoA + Acetoacetate <=> Succinate + Acetoacetyl-CoA (R00410, EC 2.8.3.5). Catalysed by 3-oxoacid CoA-transferase subunit A: C2U38_12105; 3-oxoacid CoA-transferase subunit B: C2U38_12100.
- Acetoacetyl-CoA <=> Acetoacetate. Acetoacetyl-CoA + Acetate <=> Acetoacetate + Acetyl-CoA (R01359, EC 2.8.3.8). Catalysed by acetate CoA/acetoacetate CoA-transferase alpha subunit: C2U38_16660; acetate CoA/acetoacetate CoA-transferase beta subunit: C2U38_16665; acetate CoA-transferase: C2U38_13305.
- Acetoacetyl-CoA <=> (S)-3-Hydroxybutanoyl-CoA. (S)-3-Hydroxybutanoyl-CoA + NADP+ <=> Acetoacetyl-CoA + NADPH + H+ (R01976, EC 1.1.1.157). Catalysed by 3-hydroxybutyryl-CoA dehydrogenase: C2U38_12090.
- (S)-3-Hydroxybutanoyl-CoA <=> (R)-3-Hydroxybutanoyl-CoA (R03276, EC 5.1.2.3). Catalysed by 3-hydroxyacyl-CoA dehydrogenase / enoyl-CoA hydratase / 3-hydroxybutyryl-CoA epimerase: fadJ; 3-hydroxyacyl-CoA dehydrogenase / enoyl-CoA hydratase / 3-hydroxybutyryl-CoA epimerase / enoyl-CoA isomerase: fadB.
- Crotonoyl-CoA <=> Butanoyl-CoA. Butanoyl-CoA + NAD+ <=> Crotonoyl-CoA + NADH + H+ (R01171, EC 1.3.1.44). Catalysed by enoyl-[acyl-carrier protein] reductase / trans-2-enoyl-CoA reductase (NAD+): C2U38_25705.
- 3-Oxopropanoate <=> beta-Alanine. beta-Alanine + 2-Oxoglutarate <=> 3-Oxopropanoate + L-Glutamate (R00908, EC 2.6.1.19). Catalysed by 4-aminobutyrate aminotransferase: C2U38_13035; 4-aminobutyrate aminotransferase / (S)-3-amino-2-methylpropionate transaminase / 5-aminovalerate transaminase: C2U38_19300.
- Propanoyl-CoA <=> Propanoyl phosphate. Propanoyl-CoA + Orthophosphate <=> Propanoyl phosphate + CoA (R00921, EC 2.3.1.222, 2.3.1.8). Catalysed by phosphate acetyltransferase: C2U38_16980; phosphate propanoyltransferase: C2U38_15350.
- Propanoyl-CoA <=> (S)-Methylmalonyl-CoA. (S)-Methylmalonyl-CoA <=> Propanoyl-CoA + CO2 (R00923, EC 4.1.1.-). Catalysed by methylmalonyl-CoA decarboxylase: C2U38_20765.
- Propanoyl-CoA <=> 2-Methylacetoacetyl-CoA. Propanoyl-CoA + Acetyl-CoA <=> CoA + 2-Methylacetoacetyl-CoA (R00927, EC 2.3.1.16). Catalysed by acetyl-CoA acyltransferase: fadI, fadA.
- Propanoyl-CoA <=> Succinyl-CoA. Propanoyl-CoA + Succinate <=> Succinyl-CoA + Propanoate (R11773, EC 2.8.3.27). Catalysed by propionyl-CoA:succinyl-CoA transferase: C2U38_20770.
- 2,5-Dichloro-4-oxohex-2-enedioate <=> 2,5-Dichloro-carboxymethylenebut-2-en-4-olide. 2,5-Dichloro-carboxymethylenebut-2-en-4-olide + H2O <=> 2,5-Dichloro-4-oxohex-2-enedioate (R06835, EC 3.1.1.45). Catalysed by carboxymethylenebutenolidase: C2U38_25445.
- Fumarate <=> L-Aspartate. L-Aspartate <=> Fumarate + Ammonia (R00490, EC 4.3.1.1). Catalysed by aspartate ammonia-lyase: aspA (C2U38_01730).
- L-Glutamate <=> L-Glutamine. L-Glutamine + H2O <=> L-Glutamate + Ammonia (R00256, EC 3.5.1.2, 6.3.5.5). Catalysed by glutaminase: C2U38_07680, C2U38_12220; carbamoyl-phosphate synthase large subunit: carB; carbamoyl-phosphate synthase small subunit: C2U38_03490.
- 2-Oxoglutaramate <=> 2-Oxoglutarate. 2-Oxoglutaramate + H2O <=> 2-Oxoglutarate + Ammonia (R00269, EC 3.5.1.3). Catalysed by omega-amidase: C2U38_04485.
- L-Glutamate <=> D-Glutamate (R00260, EC 5.1.1.3). Catalysed by glutamate racemase: C2U38_24625; alanine/glutamate racemase: C2U38_08065.
- 2-Oxoglutarate <=> L-Glutamate. 2 L-Glutamate + NADP+ <=> L-Glutamine + 2-Oxoglutarate + NADPH + H+ (R00114, EC 1.4.1.13). Catalysed by glutamate synthase (NADPH) large chain: C2U38_22980; glutamate synthase (NADPH) small chain: C2U38_22985.
- L-Glutamate <=> (S)-1-Pyrroline-5-carboxylate. (S)-1-Pyrroline-5-carboxylate + NAD+ + 2 H2O <=> L-Glutamate + NADH + H+ (R00707, EC 1.2.1.88). Catalysed by RHH-type transcriptional regulator, proline utilization regulon repressor / proline dehydrogenase / delta 1-pyrroline-5-carboxylate dehydrogenase: putA.
- 2-Oxoglutarate <=> L-Glutamate. L-Glutamate + NAD+ + H2O <=> 2-Oxoglutarate + Ammonia + NADH + H+ (R00243, EC 1.4.1.3). Catalysed by glutamate dehydrogenase (NAD(P)+): C2U38_10485.
- 2-Hydroxy-3-oxopropanoate <=> 2-Dehydro-3-deoxy-D-glucarate. 2-Hydroxy-3-oxopropanoate + Pyruvate <=> 2-Dehydro-3-deoxy-D-glucarate (R03277, EC 4.1.2.20). Catalysed by 2-dehydro-3-deoxyglucarate aldolase: C2U38_22585.
- Glyoxylate <=> Glycolate. Glycolate + NADP+ <=> Glyoxylate + NADPH + H+ (R00465, EC 1.1.1.79). Catalysed by glyoxylate/hydroxypyruvate/2-ketogluconate reductase: C2U38_00100; glyoxylate/hydroxypyruvate reductase: C2U38_09185.
- (4R)-4-Hydroxy-2-oxoglutarate <=> L-erythro-4-Hydroxyglutamate. L-erythro-4-Hydroxyglutamate + 2-Oxoglutarate <=> (4R)-4-Hydroxy-2-oxoglutarate + L-Glutamate (R05052, EC 2.6.1.1). Catalysed by aspartate aminotransferase: C2U38_08750.
- L-erythro-4-Hydroxyglutamate <=> L-1-Pyrroline-3-hydroxy-5-carboxylate. L-1-Pyrroline-3-hydroxy-5-carboxylate + NAD+ + 2 H2O <=> L-erythro-4-Hydroxyglutamate + NADH + H+ (R04444, EC 1.2.1.88). Catalysed by RHH-type transcriptional regulator, proline utilization regulon repressor / proline dehydrogenase / delta 1-pyrroline-5-carboxylate dehydrogenase: putA.
- L-erythro-4-Hydroxyglutamate <=> L-1-Pyrroline-3-hydroxy-5-carboxylate. L-1-Pyrroline-3-hydroxy-5-carboxylate + NADP+ + 2 H2O <=> L-erythro-4-Hydroxyglutamate + NADPH + H+ (R04445, EC 1.2.1.88). Catalysed by RHH-type transcriptional regulator, proline utilization regulon repressor / proline dehydrogenase / delta 1-pyrroline-5-carboxylate dehydrogenase: putA.
- L-erythro-4-Hydroxyglutamate <=> L-4-Hydroxyglutamate semialdehyde. L-erythro-4-Hydroxyglutamate + NADH + H+ <=> L-4-Hydroxyglutamate semialdehyde + NAD+ + H2O (R05051, EC 1.2.1.88). Catalysed by RHH-type transcriptional regulator, proline utilization regulon repressor / proline dehydrogenase / delta 1-pyrroline-5-carboxylate dehydrogenase: putA.
- Glycolaldehyde <=> Glycolate. Glycolaldehyde + NAD+ + H2O <=> Glycolate + NADH + H+ (R01333, EC 1.2.1.21). Catalysed by lactaldehyde dehydrogenase / glycolaldehyde dehydrogenase: C2U38_11620.
- Pyridoxine <=> Pyridoxine phosphate. ATP + Pyridoxine <=> ADP + Pyridoxine phosphate (R01909, EC 2.7.1.35). Catalysed by pyridoxine kinase: C2U38_02830, C2U38_12695, pdxK (C2U38_17860).
- Pyridoxine <=> Pyridoxine phosphate. Pyridoxine + Orthophosphate <=> Pyridoxine phosphate + H2O (R01911, EC 3.1.3.74). Catalysed by sugar-phosphatase / pyridoxal phosphatase: C2U38_25465.
- Glycine <=> L-2-Amino-3-oxobutanoic acid. Acetyl-CoA + Glycine <=> CoA + L-2-Amino-3-oxobutanoic acid (R00371, EC 2.3.1.29). Catalysed by glycine C-acetyltransferase: kbl (C2U38_26525).
- Glycine <=> L-Threonine. L-Threonine <=> Glycine + Acetaldehyde (R00751, EC 4.1.2.48). Catalysed by threonine aldolase: C2U38_15950.
- L-Threonine <=> L-2-Amino-3-oxobutanoic acid. L-Threonine + NAD+ <=> L-2-Amino-3-oxobutanoic acid + NADH + H+ (R01465, EC 1.1.1.103). Catalysed by threonine 3-dehydrogenase: C2U38_26530.
- Ammonia <=> Hydroxylamine. Ammonia + NAD+ + H2O <=> Hydroxylamine + NADH + H+ (R00143, EC 1.7.99.1). Catalysed by hydroxylamine reductase: C2U38_15925.
- Ammonia <=> Carbamoyl phosphate. ATP + Ammonia + HCO3- <=> ADP + Carbamoyl phosphate + H2O (R00150, EC 2.7.2.2). Catalysed by carbamate kinase: arcC (C2U38_02470), C2U38_20500, C2U38_20825.
- Carbamoyl phosphate + Oxamate <=> Oxalureate. Carbamoyl phosphate + Oxamate <=> Orthophosphate + Oxalureate (R02937, EC 2.1.3.5). Catalysed by oxamate carbamoyltransferase subunit AllF: C2U38_20815; oxamate carbamoyltransferase subunit AllG: C2U38_20810; oxamate carbamoyltransferase subunit AllH: C2U38_20805.
- L-Aspartate <=> D-Aspartate (R00491, EC 5.1.1.13). Catalysed by aspartate racemase: C2U38_16340.
- Pyruvate <=> (S)-Lactate. (S)-Lactate + 2 Ferricytochrome c <=> Pyruvate + 2 Ferrocytochrome c + 2 H+ (R00196, EC 1.1.2.3). Catalysed by L-lactate dehydrogenase (cytochrome): lldD (C2U38_26595).
- Acetate <=> Acetyl adenylate. ATP + Acetate <=> Diphosphate + Acetyl adenylate (R00316, EC 6.2.1.1). Catalysed by acetyl-CoA synthetase: acs.
- Acetyl adenylate <=> Acetyl-CoA. Acetyl adenylate + CoA <=> AMP + Acetyl-CoA (R00236, EC 6.2.1.1). Catalysed by acetyl-CoA synthetase: acs.
- Acetaldehyde <=> Acetate. Acetaldehyde + NADP+ + H2O <=> Acetate + NADPH + H+ (R00711, EC 1.2.1.-). Catalysed by aldehyde dehydrogenase: C2U38_26670.
- Methylphosphonate <=> alpha-D-Ribose 1-methylphosphonate 5-triphosphate. ATP + Methylphosphonate <=> alpha-D-Ribose 1-methylphosphonate 5-triphosphate + Adenine (R10185, EC 2.7.8.37). Catalysed by alpha-D-ribose 1-methylphosphonate 5-triphosphate synthase subunit PhnL: phnL (C2U38_23610); alpha-D-ribose 1-methylphosphonate 5-triphosphate synthase subunit PhnI: C2U38_23595; alpha-D-ribose 1-methylphosphonate 5-triphosphate synthase subunit PhnH: C2U38_23590; alpha-D-ribose 1-methylphosphonate 5-triphosphate synthase subunit PhnG: phnG (C2U38_23585).
- alpha-D-Ribose 1-methylphosphonate 5-triphosphate <=> alpha-D-Ribose 1-methylphosphonate 5-phosphate. alpha-D-Ribose 1-methylphosphonate 5-triphosphate + H2O <=> alpha-D-Ribose 1-methylphosphonate 5-phosphate + Diphosphate (R10186, EC 3.6.1.63). Catalysed by alpha-D-ribose 1-methylphosphonate 5-triphosphate diphosphatase: C2U38_23615.
- alpha-D-Ribose 1-methylphosphonate 5-phosphate <=> alpha-D-Ribose 1,2-cyclic phosphate 5-phosphate. alpha-D-Ribose 1-methylphosphonate 5-phosphate + S-Adenosyl-L-methionine + Reduced acceptor <=> alpha-D-Ribose 1,2-cyclic phosphate 5-phosphate + Methane + L-Methionine + 5'-Deoxyadenosine + Acceptor (R10204, EC 4.7.1.1). Catalysed by alpha-D-ribose 1-methylphosphonate 5-phosphate C-P lyase: C2U38_23600.
- alpha-D-Ribose 1,2-cyclic phosphate 5-phosphate <=> D-Ribose 1,5-bisphosphate. alpha-D-Ribose 1,2-cyclic phosphate 5-phosphate + H2O <=> D-Ribose 1,5-bisphosphate (R10205, EC 3.1.4.55). Catalysed by phosphoribosyl 1,2-cyclic phosphate phosphodiesterase: C2U38_19250, C2U38_23630.
- D-Ribose 1,5-bisphosphate <=> 5-Phospho-alpha-D-ribose 1-diphosphate. D-Ribose 1,5-bisphosphate + ATP <=> 5-Phospho-alpha-D-ribose 1-diphosphate + ADP (R06836, EC 2.7.4.23). Catalysed by ribose 1,5-bisphosphokinase: C2U38_23620.
- Methylglyoxal <=> Pyruvate. Methylglyoxal + NAD+ + H2O <=> Pyruvate + NADH + H+ (R00203, EC 1.2.1.22). Catalysed by lactaldehyde dehydrogenase / glycolaldehyde dehydrogenase: C2U38_11620.
- Acetyl phosphate <=> Acetate. Acetyl phosphate + H2O <=> Acetate + Orthophosphate (R00317, EC 3.6.1.7). Catalysed by acylphosphatase: C2U38_08925.
- Pyruvate <=> Acetyl-CoA. Acetyl-CoA + Formate <=> CoA + Pyruvate (R00212, EC 2.3.1.54). Catalysed by formate C-acetyltransferase: pflB (C2U38_08620), pflB (C2U38_22490).
- Pyruvate <=> (R)-Lactate. (R)-Lactate + NAD+ <=> Pyruvate + NADH + H+ (R00704, EC 1.1.1.28). Catalysed by D-lactate dehydrogenase (quinone): C2U38_16140; D-lactate dehydrogenase: C2U38_11545.
- Pyruvate <=> L-Cysteine. L-Cysteine + H2O <=> Hydrogen sulfide + Pyruvate + Ammonia (R00782, EC 4.4.1.13, 4.4.1.28). Catalysed by cysteine-S-conjugate beta-lyase: C2U38_02910, C2U38_21680; cysteine-S-conjugate beta-lyase: C2U38_12615, C2U38_19115; L-cysteine desulfidase: C2U38_05825.
- L-Cystine <=> Thiocysteine. L-Cystine + H2O <=> Pyruvate + Ammonia + Thiocysteine (R02408, EC 4.4.1.13). Catalysed by cysteine-S-conjugate beta-lyase: C2U38_02910, C2U38_21680; cysteine-S-conjugate beta-lyase: C2U38_12615, C2U38_19115.
- L-Cysteate <=> 3-Sulfopyruvate. L-Cysteate + 2-Oxoglutarate <=> 3-Sulfopyruvate + L-Glutamate (R02433, EC 2.6.1.1). Catalysed by aspartate aminotransferase: C2U38_08750.
- D-Alanine <=> D-Alanyl-D-alanine. ATP + 2 D-Alanine <=> ADP + Orthophosphate + D-Alanyl-D-alanine (R01150, EC 6.3.2.4). Catalysed by D-alanine-D-alanine ligase: ddl (C2U38_03810), C2U38_05385.
- Pyruvate <=> Mercaptopyruvate. Mercaptopyruvate + Thioredoxin <=> Hydrogen sulfide + Pyruvate + Thioredoxin disulfide (R03105, EC 2.8.1.2). Catalysed by thiosulfate/3-mercaptopyruvate sulfurtransferase: C2U38_18315.
- L-Cysteine <=> D-Cysteine (R00903, EC 5.1.1.10). Catalysed by amino-acid racemase: C2U38_20445.
- D-Cysteine <=> Pyruvate. D-Cysteine + H2O <=> Hydrogen sulfide + Ammonia + Pyruvate (R01874, EC 4.4.1.15). Catalysed by D-cysteine desulfhydrase: C2U38_14785.
- Pyruvate <=> Acetate. Pyruvate + Ubiquinone + H2O <=> Acetate + Ubiquinol + CO2 (R03145, EC 1.2.5.1). Catalysed by pyruvate dehydrogenase (quinone): C2U38_15945.
- 3-Sulfinylpyruvate <=> 3-Sulfino-L-alanine. 3-Sulfino-L-alanine + 2-Oxoglutarate <=> 3-Sulfinylpyruvate + L-Glutamate (R02619, EC 2.6.1.1). Catalysed by aspartate aminotransferase: C2U38_08750.
- L-Cysteine + [Enzyme]-cysteine <=> [Enzyme]-S-sulfanylcysteine. [Enzyme]-cysteine + L-Cysteine <=> [Enzyme]-S-sulfanylcysteine + L-Alanine (R07460, EC 2.8.1.7). Catalysed by cysteine desulfurase: C2U38_18365.
- Pyruvate <=> (R)-Lactate. (R)-Lactate + Quinone <=> Pyruvate + Hydroquinone (R11591, EC 1.1.5.12). Catalysed by D-lactate dehydrogenase (quinone): C2U38_16140.
- Mercaptopyruvate <=> L-Cysteine. L-Cysteine + 2-Oxoglutarate <=> Mercaptopyruvate + Glutamate (R00896, EC 2.6.1.1). Catalysed by aspartate aminotransferase: C2U38_08750.
- Methylglyoxal <=> Hydroxyacetone. Methylglyoxal + NADPH + H+ <=> Hydroxyacetone + NADP+ (R02528, EC 1.1.1.-). Catalysed by NADP-dependent alcohol dehydrogenase: C2U38_21695.
- Phosphoenolpyruvate <=> Pyruvate. Nucleoside triphosphate + Pyruvate <=> NDP + Phosphoenolpyruvate (R02320, EC 2.7.1.40). Catalysed by pyruvate kinase: C2U38_13185, pyk.
- Oxaloacetate <=> L-Aspartate. L-Aspartate + H2O + Oxygen <=> Oxaloacetate + Ammonia + Hydrogen peroxide (R00357, EC 1.4.3.16). Catalysed by L-aspartate oxidase: C2U38_18665.
- L-Threonine <=> L-Threonine O-3-phosphate. L-Threonine + ATP <=> L-Threonine O-3-phosphate + ADP (R06531, EC 2.7.1.177). Catalysed by L-threonine kinase: C2U38_15405.
- L-Threonine O-3-phosphate <=> D-1-Aminopropan-2-ol O-phosphate. L-Threonine O-3-phosphate <=> D-1-Aminopropan-2-ol O-phosphate + CO2 (R06530, EC 4.1.1.81). Catalysed by threonine-phosphate decarboxylase: C2U38_07170.
- 2-Oxoglutarate <=> Succinyl-CoA. 2-Oxoglutarate + CoA + NAD+ <=> Succinyl-CoA + CO2 + NADH + H+ (R08549, EC 1.2.1.105). Catalysed by 2-oxoglutarate dehydrogenase E1 component: C2U38_07580; dihydrolipoyl dehydrogenase: lpdA; 2-oxoglutarate dehydrogenase E2 component (dihydrolipoamide succinyltransferase): C2U38_07585.
- D-Glutamate <=> D-Glutamine. D-Glutamine + H2O <=> D-Glutamate + Ammonia (R01579, EC 3.5.1.2). Catalysed by glutaminase: C2U38_07680, C2U38_12220.
- L-Glutamine <=> D-Glutamine (R00579, EC 5.1.1.10). Catalysed by amino-acid racemase: C2U38_20445.
- 4-Hydroxybutanoic acid <=> Succinate semialdehyde. 4-Hydroxybutanoic acid + NAD+ <=> Succinate semialdehyde + NADH + H+ (R01644, EC 1.1.1.61). Catalysed by 4-hydroxybutyrate dehydrogenase / sulfolactaldehyde 3-reductase: C2U38_25190.
- 2-Hydroxy-2,4-pentadienoate <=> 2-Hydroxy-6-oxonona-2,4-diene-1,9-dioate. 2-Hydroxy-2,4-pentadienoate + Succinate <=> 2-Hydroxy-6-oxonona-2,4-diene-1,9-dioate + H2O (R02603, EC 3.7.1.14). Catalysed by 2-hydroxy-6-oxonona-2,4-dienedioate hydrolase: C2U38_05255.
- 2-Methylprop-2-enoyl-CoA <=> (S)-3-Hydroxyisobutyryl-CoA. 2-Methylprop-2-enoyl-CoA + H2O <=> (S)-3-Hydroxyisobutyryl-CoA (R04224, EC 4.2.1.17). Catalysed by 3-hydroxyacyl-CoA dehydrogenase / enoyl-CoA hydratase / 3-hydroxybutyryl-CoA epimerase: fadJ; 3-hydroxyacyl-CoA dehydrogenase / enoyl-CoA hydratase / 3-hydroxybutyryl-CoA epimerase / enoyl-CoA isomerase: fadB.
- (S)-Methylmalonate semialdehyde <=> L-3-Aminoisobutanoate. L-3-Aminoisobutanoate + 2-Oxoglutarate <=> (S)-Methylmalonate semialdehyde + L-Glutamate (R04188, EC 2.6.1.22). Catalysed by 4-aminobutyrate aminotransferase / (S)-3-amino-2-methylpropionate transaminase / 5-aminovalerate transaminase: C2U38_19300.
- (9Z,12Z,15Z)-Octadecatrienoic acid <=> Phosphatidylcholine. Phosphatidylcholine + H2O <=> 1-Acyl-sn-glycero-3-phosphocholine + (9Z,12Z,15Z)-Octadecatrienoic acid (R07859, EC 3.1.1.4). Catalysed by phospholipase A1/A2: C2U38_25490.
- (9Z,12Z,15Z)-Octadecatrienoic acid <=> Phosphatidylcholine. Phosphatidylcholine + H2O <=> 2-Acyl-sn-glycero-3-phosphocholine + (9Z,12Z,15Z)-Octadecatrienoic acid (R07860, EC 3.1.1.32). Catalysed by phospholipase A1/A2: C2U38_25490.
- D-Phenylalanine <=> Phenylpyruvate. D-Phenylalanine + H2O + Quinone <=> Phenylpyruvate + Ammonia + Hydroquinone (R01374, EC 1.4.5.1). Catalysed by D-amino-acid dehydrogenase: C2U38_10400.
- 2,5-Dihydroxybenzoate <=> Maleylpyruvate. 2,5-Dihydroxybenzoate + Oxygen <=> Maleylpyruvate (R02656, EC 1.13.11.4). Catalysed by gentisate 1,2-dioxygenase: gtdA (C2U38_16195).
- 3-Fumarylpyruvate <=> Fumarate + Pyruvate. 3-Fumarylpyruvate + H2O <=> Fumarate + Pyruvate (R01085, EC 3.7.1.20). Catalysed by fumarylpyruvate hydrolase: C2U38_16190.
- L-Phenylalanine <=> N-Acetyl-L-phenylalanine. Acetyl-CoA + L-Phenylalanine <=> CoA + N-Acetyl-L-phenylalanine (R00693, EC 2.3.1.53). Catalysed by L-phenylalanine/L-methionine N-acetyltransferase: C2U38_00770.
- L-Phenylalanine <=> 2-Phenylacetamide. L-Phenylalanine + Oxygen <=> 2-Phenylacetamide + CO2 (R00698, EC 1.11.1.21). Catalysed by catalase-peroxidase: katG (C2U38_24745).
- Mandelonitrile <=> Prunasin. Prunasin + H2O <=> Mandelonitrile + D-Glucose (R02558, EC 3.2.1.21). Catalysed by beta-glucosidase: C2U38_16135.
- Prunasin <=> Amygdalin. Prunasin + D-Glucose <=> Amygdalin + H2O (R02985, EC 3.2.1.21). Catalysed by beta-glucosidase: C2U38_16135.
- Isoquercitrin <=> Rutin. Rutin + H2O <=> Isoquercitrin + beta-L-Rhamnose (R13063, EC 3.2.1.40). Catalysed by alpha-L-rhamnosidase: C2U38_10030.
- Quercetin <=> Isoquercitrin. Isoquercitrin + H2O <=> Quercetin + beta-D-Glucose (R13065, EC 3.2.1.21). Catalysed by beta-glucosidase: C2U38_16135.
- 4-Coumaryl alcohol <=> p-Hydroxyphenyl lignin (R04007, EC 1.11.1.21). Catalysed by catalase-peroxidase: katG.
- Coniferyl alcohol <=> Guaiacyl lignin (R02596, EC 1.11.1.21). Catalysed by catalase-peroxidase: katG.
- Sinapyl alcohol <=> Syringyl lignin (R03919, EC 1.11.1.21). Catalysed by catalase-peroxidase: katG.
- Itaconate <=> Itaconyl-CoA. ATP + Itaconate + CoA <=> ADP + Orthophosphate + Itaconyl-CoA (R02404, EC 6.2.1.5). Catalysed by succinyl-CoA synthetase alpha subunit: C2U38_07595; succinyl-CoA synthetase beta subunit: C2U38_07590.
- Glycerone phosphate <=> Methylglyoxal. Glycerone phosphate <=> Methylglyoxal + Orthophosphate (R01016, EC 4.2.3.3). Catalysed by methylglyoxal synthase: mgsA (C2U38_08895).
- D-Ribulose 5-phosphate <=> D-Ribulose. ATP + D-Ribulose <=> ADP + D-Ribulose 5-phosphate (R01526, EC 2.7.1.16, 2.7.1.47). Catalysed by L-ribulokinase: araB (C2U38_03660); D-ribulokinase: C2U38_18415, C2U38_20220.
- GTP <=> GMP. GTP + H2O <=> GMP + Diphosphate (R00426, EC 3.6.1.9). Catalysed by nucleoside triphosphate diphosphatase: C2U38_20120.
- GTP <=> Guanosine 3'-diphosphate 5'-triphosphate. ATP + GTP <=> AMP + Guanosine 3'-diphosphate 5'-triphosphate (R00429, EC 2.7.6.5). Catalysed by GTP pyrophosphokinase: C2U38_20125; GTP diphosphokinase / guanosine-3',5'-bis(diphosphate) 3'-diphosphatase: C2U38_26380.
- Guanosine 3'-diphosphate 5'-triphosphate <=> Guanosine 3',5'-bis(diphosphate). Guanosine 3'-diphosphate 5'-triphosphate + H2O <=> Guanosine 3',5'-bis(diphosphate) + Orthophosphate (R03409, EC 3.6.1.11, 3.6.1.40). Catalysed by exopolyphosphatase / guanosine-5'-triphosphate,3'-diphosphate pyrophosphatase: C2U38_18215, C2U38_25680.
- Guanosine 3',5'-bis(diphosphate) <=> GDP. Guanosine 3',5'-bis(diphosphate) + H2O <=> GDP + Diphosphate (R00336, EC 3.1.7.2). Catalysed by GTP diphosphokinase / guanosine-3',5'-bis(diphosphate) 3'-diphosphatase: C2U38_26380.
- GDP <=> GTP. GTP + Pyruvate <=> GDP + Phosphoenolpyruvate (R00430, EC 2.7.1.40). Catalysed by pyruvate kinase: C2U38_13185, pyk.
- GTP <=> 3',5'-Cyclic GMP. GTP <=> 3',5'-Cyclic GMP + Diphosphate (R00434, EC 4.6.1.1). Catalysed by adenylate cyclase, class 1: C2U38_25545.
- GMP <=> Guanosine. ATP + Guanosine <=> ADP + GMP (R01228, EC 2.7.1.73). Catalysed by inosine kinase: C2U38_06025.
- Guanine <=> GMP. GMP + Diphosphate <=> Guanine + 5-Phospho-alpha-D-ribose 1-diphosphate (R01229, EC 2.4.2.22, 2.4.2.8). Catalysed by hypoxanthine phosphoribosyltransferase: C2U38_04000; xanthine phosphoribosyltransferase: C2U38_04770.
- Xanthine <=> Xanthosine 5'-phosphate. Xanthosine 5'-phosphate + Diphosphate <=> Xanthine + 5-Phospho-alpha-D-ribose 1-diphosphate (R02142, EC 2.4.2.22, 2.4.2.8). Catalysed by hypoxanthine phosphoribosyltransferase: C2U38_04000; xanthine phosphoribosyltransferase: C2U38_04770.
- Xanthosine 5'-phosphate <=> Xanthosine. Xanthosine 5'-phosphate + H2O <=> Xanthosine + Orthophosphate (R02719, EC 3.1.3.5). Catalysed by 5'-nucleotidase: C2U38_07325; 5'/3'-nucleotidase: C2U38_19945; 5'-nucleotidase / UDP-sugar diphosphatase: ushA.
- Xanthosine <=> Xanthine. Xanthosine + Orthophosphate <=> Xanthine + alpha-D-Ribose 1-phosphate (R02297, EC 2.4.2.1). Catalysed by purine-nucleoside phosphorylase: deoD; purine/pyrimidine-nucleoside phosphorylase: C2U38_05440.
- dGTP <=> dGMP. dGTP + H2O <=> dGMP + Diphosphate (R01855, EC 3.6.1.-). Catalysed by XTP/dITP diphosphohydrolase: C2U38_21000.
- dGTP <=> Deoxyguanosine. dGTP + H2O <=> Deoxyguanosine + Triphosphate (R01856, EC 3.1.5.1). Catalysed by dGTPase: C2U38_04135.
- Deoxyguanosine <=> dGMP. dGMP + H2O <=> Deoxyguanosine + Orthophosphate (R01968, EC 3.1.3.5, 3.1.3.89). Catalysed by 5'-nucleotidase: C2U38_07325; 5'/3'-nucleotidase: C2U38_19945; 5'-nucleotidase: C2U38_24145; 5'-deoxynucleotidase: C2U38_16950; 5'-nucleotidase / UDP-sugar diphosphatase: ushA.
- Deoxyguanosine <=> Guanine. Deoxyguanosine + Orthophosphate <=> Guanine + 2-Deoxy-D-ribose 1-phosphate (R01969, EC 2.4.2.1). Catalysed by purine-nucleoside phosphorylase: deoD.
- GTP <=> dGTP. GTP + Formate <=> dGTP + CO2 + H2O (R11633, EC 1.1.98.6). Catalysed by ribonucleoside-triphosphate reductase (formate): C2U38_02395.
- Dihydrofolate <=> Folate. Dihydrofolate + NAD+ <=> Folate + NADH + H+ (R02235, EC 1.5.1.3). Catalysed by dihydrofolate reductase: C2U38_03585; dihydrofolate reductase (trimethoprim resistance protein): dfrA.
- Folate <=> Tetrahydrofolate. Tetrahydrofolate + 2 NAD+ <=> Folate + 2 NADH + 2 H+ (R00937, EC 1.5.1.3). Catalysed by dihydrofolate reductase: C2U38_03585; dihydrofolate reductase (trimethoprim resistance protein): dfrA.
- Tetrahydrofolate <=> 10-Formyltetrahydrofolate. 10-Formyltetrahydrofolate + H2O <=> Formate + Tetrahydrofolate (R00944, EC 3.5.1.10). Catalysed by formyltetrahydrofolate deformylase: purU (C2U38_10960).
- Folinic acid <=> 5,10-Methenyltetrahydrofolate. ATP + Folinic acid + H+ <=> ADP + Orthophosphate + 5,10-Methenyltetrahydrofolate (R02301, EC 6.3.3.2). Catalysed by 5-formyltetrahydrofolate cyclo-ligase: C2U38_20735.
- Tetrahydrofolate <=> 10-Formyltetrahydrofolate. L-Methionyl-tRNA + 10-Formyltetrahydrofolate <=> Tetrahydrofolate + N-Formylmethionyl-tRNA (R03940, EC 2.1.2.9). Catalysed by methionyl-tRNA formyltransferase: C2U38_01475.
- Tetrahydrofolate <=> 5,10-Methenyltetrahydrofolate. 5'-Phosphoribosylglycinamide + 5,10-Methenyltetrahydrofolate + H2O <=> 5'-Phosphoribosyl-N-formylglycinamide + Tetrahydrofolate (R04326, EC 2.1.2.2). Catalysed by phosphoribosylglycinamide formyltransferase 1: C2U38_18205.
- Folate <=> Tetrahydrofolate. Tetrahydrofolate + 2 NADP+ <=> Folate + 2 NADPH + 2 H+ (R00940, EC 1.5.1.3). Catalysed by dihydrofolate reductase: C2U38_03585; dihydrofolate reductase (trimethoprim resistance protein): dfrA.
- Dihydrofolate <=> Folate. Dihydrofolate + NADP+ <=> Folate + NADPH + H+ (R02236, EC 1.5.1.3). Catalysed by dihydrofolate reductase: C2U38_03585; dihydrofolate reductase (trimethoprim resistance protein): dfrA.
- Hydrogen sulfide <=> Thiosulfate. Thiosulfate + Menaquinol <=> Sulfite + Hydrogen sulfide + Menaquinone (R10149, EC 1.8.5.5). Catalysed by thiosulfate reductase electron transport protein: phsB (C2U38_15435); thiosulfate reductase cytochrome b subunit: C2U38_13110, C2U38_15430.
- Thiosulfate <=> Sulfite. Thiosulfate + Cyanide ion <=> Sulfite + Thiocyanate (R01931, EC 2.8.1.1). Catalysed by thiosulfate/3-mercaptopyruvate sulfurtransferase: C2U38_18315; thiosulfate sulfurtransferase: C2U38_00850; thiosulfate sulfurtransferase: C2U38_11375.
- P1,P4-Bis(5'-adenosyl)tetraphosphate <=> ADP. P1,P4-Bis(5'-adenosyl)tetraphosphate + H2O <=> 2 ADP (R00125, EC 3.6.1.41). Catalysed by bis(5'-nucleosyl)-tetraphosphatase (symmetrical): apaH (C2U38_03590).
- AMP <=> Adenine. AMP + H2O <=> Adenine + D-Ribose 5-phosphate (R00182, EC 3.2.2.4). Catalysed by AMP nucleosidase: C2U38_09535; pyrimidine/purine-5'-nucleotide nucleosidase: C2U38_20185.
- Adenosine <=> Adenine. Adenosine + Orthophosphate <=> Adenine + alpha-D-Ribose 1-phosphate (R01561, EC 2.4.2.1). Catalysed by purine-nucleoside phosphorylase: deoD; purine-nucleoside/S-methyl-5'-thioadenosine phosphorylase / adenosine deaminase: C2U38_18750; purine/pyrimidine-nucleoside phosphorylase: C2U38_05440.
- AMP <=> Adenine. AMP + Diphosphate <=> Adenine + 5-Phospho-alpha-D-ribose 1-diphosphate (R00190, EC 2.4.2.7). Catalysed by adenine phosphoribosyltransferase: C2U38_05980.
- ATP <=> AMP. ATP + H2O <=> AMP + Diphosphate (R00087, EC 3.6.1.9). Catalysed by nucleoside triphosphate diphosphatase: C2U38_20120.
- ATP <=> 3',5'-Cyclic AMP. ATP <=> 3',5'-Cyclic AMP + Diphosphate (R00089, EC 4.6.1.1). Catalysed by adenylate cyclase, class 1: C2U38_25545.
- 3',5'-Cyclic AMP <=> AMP. 3',5'-Cyclic AMP + H2O <=> AMP (R00191, EC 3.1.4.53). Catalysed by 3',5'-cyclic-AMP phosphodiesterase: C2U38_21770.
- dATP <=> dADP. dATP + Pyruvate <=> dADP + Phosphoenolpyruvate (R01138, EC 2.7.1.40). Catalysed by pyruvate kinase: C2U38_13185, pyk.
- dADP <=> dAMP. ATP + dAMP <=> ADP + dADP (R01547, EC 2.7.4.3). Catalysed by adenylate kinase: C2U38_06010.
- dAMP <=> Deoxyadenosine. dAMP + H2O <=> Deoxyadenosine + Orthophosphate (R02088, EC 3.1.3.5, 3.1.3.89). Catalysed by 5'-nucleotidase: C2U38_07325; 5'/3'-nucleotidase: C2U38_19945; 5'-nucleotidase: C2U38_24145; 5'-deoxynucleotidase: C2U38_16950; 5'-nucleotidase / UDP-sugar diphosphatase: ushA.
- Deoxyadenosine <=> Deoxyinosine. Deoxyadenosine + H2O <=> Deoxyinosine + Ammonia (R02556, EC 3.5.4.4). Catalysed by adenosine deaminase: C2U38_12620.
- Deoxyadenosine <=> Adenine. Deoxyadenosine + Orthophosphate <=> Adenine + 2-Deoxy-D-ribose 1-phosphate (R02557, EC 2.4.2.1). Catalysed by purine-nucleoside phosphorylase: deoD.
- ATP <=> dATP. ATP + Formate <=> dATP + CO2 + H2O (R11634, EC 1.1.98.6). Catalysed by ribonucleoside-triphosphate reductase (formate): C2U38_02395.
- Methanesulfonic acid <=> Sulfite. Methanesulfonic acid + Reduced FMN + Oxygen <=> FMN + Sulfite + H2O + Formaldehyde (R10206, EC 1.14.14.34, 1.14.14.5). Catalysed by FMN reductase: C2U38_08795; alkanesulfonate monooxygenase: ssuD (C2U38_08785).
- Dimethyl sulfide <=> Dimethyl sulfoxide. Dimethyl sulfide + Menaquinone + H2O <=> Dimethyl sulfoxide + Menaquinol (R09501, EC 1.8.5.3). Catalysed by anaerobic dimethyl sulfoxide reductase subunit A: C2U38_08560; anaerobic dimethyl sulfoxide reductase subunit B: dmsB (C2U38_08565), dmsB (C2U38_12415); anaerobic dimethyl sulfoxide reductase subunit C: C2U38_08570.
- L-Methionine <=> Methanethiol. L-Methionine + H2O <=> Methanethiol + Ammonia + 2-Oxobutanoate (R00654, EC 4.4.1.11). Catalysed by methionine-gamma-lyase: megL (C2U38_00210).

The pathway described above: Metabolic pathways - Citrobacter freundii complex sp. CFNIH3
KEGG pathway cfq01100
